iJO1366 (lgerlin/xfas-metabolic-model): Transport, Outer Membrane Porin
Organism: an organism or community that the file does not name
268 reactions.
The model file names no subsystems; reactions are grouped by the subsystem or pathway that their identifiers have in BiGG, VMH, KEGG or MetaCyc, so a group may be only a fragment of its pathway.

1. Hypoxanthine transport via diffusion (extracellular to periplasm)
   Hypoxanthine [extracellular] <-> Hypoxanthine [periplasm]

2. acetoacetate transport via diffusion (extracellular to periplasm)
   Acetoacetate [extracellular] <-> Acetoacetate [periplasm]

3. glycero-3-phosphoethanolamine transport via diffusion (extracellular to periplasm)
   sn-Glycero-3-phosphoethanolamine [extracellular] <-> sn-Glycero-3-phosphoethanolamine [periplasm]

4. D-galactose 1-phosphate transport via diffusion (extracellular to periplasm)
   alpha-D-Galactose 1-phosphate [extracellular] <-> alpha-D-Galactose 1-phosphate [periplasm]

5. glucose 6-phosphate transport via diffusion (extracellular to periplasm)
   D-Glucose 6-phosphate [extracellular] <-> D-Glucose 6-phosphate [periplasm]

6. N-acetyl-D-galactosamine 1-phosphate transport via diffusion (extracellular to periplasm)
   N-Acetyl-D-galactosamine 1-phosphate [extracellular] <-> N-Acetyl-D-galactosamine 1-phosphate [periplasm]

7. 23cCMP transport via diffusion (extracellular to periplasm)
   2',3'-Cyclic CMP [extracellular] <-> 2',3'-Cyclic CMP [periplasm]

8. D-fructose transport via diffusion (extracellular to periplasm)
   D-Fructose [extracellular] <-> D-Fructose [periplasm]

9. D-galactose transport via diffusion (extracellular to periplasm)
   D-Galactose [extracellular] <-> D-Galactose [periplasm]

10. UDPgalactose transport via diffusion (extracellular to periplasm)
   UDPgalactose [extracellular] <-> UDPgalactose [periplasm]

11. inositol transport via diffusion (extracellular to periplasm)
   myo-Inositol [extracellular] <-> myo-Inositol [periplasm]

12. XMP transport via diffusion (extracellular to periplasm)
   Xanthosine 5'-phosphate [extracellular] <-> Xanthosine 5'-phosphate [periplasm]

13. Glyceraldehyde transport via diffusion (extracellular to periplasm)
   D-Glyceraldehyde [extracellular] <-> D-Glyceraldehyde [periplasm]

14. butanesulfonate transport via diffusion (extracellular to periplasm)
   butanesulfonate [extracellular] <-> butanesulfonate [periplasm]

15. Dihydroxyacetone transport via diffusion (extracellular to periplasm)
   Dihydroxyacetone [extracellular] <-> Dihydroxyacetone [periplasm]

16. ornithine transport via diffusion (extracellular to periplasm)
   Ornithine [extracellular] <-> Ornithine [periplasm]

17. oxygen transport via diffusion (extracellular to periplasm)
   O2 [extracellular] <-> O2 [periplasm]

18. Mannose 6-phosphate transport via diffusion (extracellular to periplasm)
   D-Mannose 6-phosphate [extracellular] <-> D-Mannose 6-phosphate [periplasm]

19. Phosphonate transport via diffusion (extracellular to periplasm)
   Phosphonate [extracellular] <-> Phosphonate [periplasm]

20. Quinate transport via diffusion (extracellular to periplasm)
   Quinate [extracellular] <-> Quinate [periplasm]

21. xanthine transport via diffusion (extracellular to periplasm)
   Xanthine [extracellular] <-> Xanthine [periplasm]

22. L-isoleucine transport via diffusion (extracellular to periplasm)
   L-Isoleucine [extracellular] <-> L-Isoleucine [periplasm]

23. L-rhamnose transport via diffusion (extracellular to periplasm)
   L-Rhamnose [extracellular] <-> L-Rhamnose [periplasm]

24. propanal transport via diffusion (extracellular to periplasm)
   Propanal [extracellular] <-> Propanal [periplasm]

25. glutathione (ox) transport via diffusion (extracellular to periplasm)
   Oxidized glutathione [extracellular] <-> Oxidized glutathione [periplasm]

26. L-arginine transport via diffusion (extracellular to periplasm)
   L-Arginine [extracellular] <-> L-Arginine [periplasm]

27. GTP transport via diffusion (extracellular to periplasm)
   GTP [extracellular] <-> GTP [periplasm]

28. L-alanyl-L-glutamate transport via diffusion (extracellular to periplasm)
   L-alanine-L-glutamate [extracellular] <-> L-alanine-L-glutamate [periplasm]

29. uracil transport via diffusion (extracellular to periplasm)
   Uracil [extracellular] <-> Uracil [periplasm]

30. ethanesulfonate transport via diffusion (extracellular to periplasm)
   ethanesulfonate [extracellular] <-> ethanesulfonate [periplasm]

31. D-cysteine transport via diffusion (extracellular to periplasm)
   D-Cysteine [extracellular] <-> D-Cysteine [periplasm]

32. Cyanate transport via diffusion (extracellular to periplasm)
   Cyanate [extracellular] <-> Cyanate [periplasm]

33. guanosine transport via diffusion (extracellular to periplasm)
   Guanosine [extracellular] <-> Guanosine [periplasm]

34. L-methionine S-oxide diffusion (extracellular)
   L-Methionine Sulfoxide [extracellular] <-> L-Methionine Sulfoxide [periplasm]

35. nitrious oxide transport via diffusion (extracellular to periplasm)
   Nitrous oxide [extracellular] <-> Nitrous oxide [periplasm]

36. Trimethylamine N-oxide transport via diffusion (extracellular to periplasm)
   Trimethylamine N-oxide [extracellular] <-> Trimethylamine N-oxide [periplasm]

37. UDP-N-acetyl-D-glucosamine transport via diffusion (extracellular to periplasm)
   UDP-N-acetyl-D-glucosamine [extracellular] <-> UDP-N-acetyl-D-glucosamine [periplasm]

38. meso-2,6-Diaminoheptanedioate transport via diffusion (extracellular to periplasm)
   meso-2,6-Diaminoheptanedioate [extracellular] <-> meso-2,6-Diaminoheptanedioate [periplasm]

39. phenethylamine transport via diffusion (extracellular to periplasm)
   Phenethylamine [extracellular] <-> Phenethylamine [periplasm]

40. L-idonate transport via diffusion (extracellular to periplasm)
   L-Idonate [extracellular] <-> L-Idonate [periplasm]

41. potassium transport via diffusion (extracellular to periplasm)
   potassium [extracellular] <-> potassium [periplasm]

42. glutathione transport via diffusion (extracellular to periplasm)
   Reduced glutathione [extracellular] <-> Reduced glutathione [periplasm]

43. L-aspartate transport via diffusion (extracellular to periplasm)
   L-Aspartate [extracellular] <-> L-Aspartate [periplasm]

44. adenine transport via diffusion (extracellular to periplasm)
   Adenine [extracellular] <-> Adenine [periplasm]

45. glycero-3-phospho-1-inositol transport via diffusion (extracellular to periplasm)
   sn-Glycero-3-phospho-1-inositol [extracellular] <-> sn-Glycero-3-phospho-1-inositol [periplasm]

46. cobalt (Co+2) transport via diffusion (extracellular to periplasm)
   Co2+ [extracellular] <-> Co2+ [periplasm]

47. Glycine betaine transport via diffusion (extracellular to periplasm)
   Glycine betaine [extracellular] <-> Glycine betaine [periplasm]

48. Chloramphenicol transport via diffusion (extracellular to periplasm)
   Chloramphenicol [extracellular] <-> Chloramphenicol [periplasm]

49. shikimate transport via diffusion (extracellular to periplasm)
   Shikimate [extracellular] <-> Shikimate [periplasm]

50. NMN transport via diffusion (extracellular to periplasm)
   NMN [extracellular] <-> NMN [periplasm]

51. Tetracycline transport via diffusion (extracellular to periplasm)
   tetracycline [extracellular] <-> tetracycline [periplasm]

52. taurine transport via diffusion (extracellular to periplasm)
   Taurine [extracellular] <-> Taurine [periplasm]

53. D-serine transport via diffusion (extracellular to periplasm)
   D-Serine [extracellular] <-> D-Serine [periplasm]

54. melibiose transport via diffusion (extracellular to periplasm)
   Melibiose [extracellular] <-> Melibiose [periplasm]

55. Indole transport via diffusion (extracellular to periplasm)
   Indole [extracellular] <-> Indole [periplasm]

56. selenate transport via diffusion (extracellular to periplasm)
   Selenate [extracellular] <-> Selenate [periplasm]

57. 1,5-Diaminopentane transport via diffusion (extracellular to periplasm)
   1,5-Diaminopentane [extracellular] <-> 1,5-Diaminopentane [periplasm]

58. hydrogen transport via diffusion (extracellular to periplasm)
   H2 [extracellular] <-> H2 [periplasm]

59. dGMP transport via diffusion (extracellular to periplasm)
   dGMP [extracellular] <-> dGMP [periplasm]

60. sucrose transport transport via diffusion (extracellular to periplasm)
   Sucrose [extracellular] <-> Sucrose [periplasm]

61. deoxyinosine transport via diffusion (extracellular to periplasm)
   Deoxyinosine [extracellular] <-> Deoxyinosine [periplasm]

62. 4-hydroxyphenylacetaldehyde transport via diffusion (extracellular to periplasm)
   4-Hydroxyphenylacetaldehyde [extracellular] <-> 4-Hydroxyphenylacetaldehyde [periplasm]

63. CMP transport via diffusion (extracellular to periplasm)
   CMP [extracellular] <-> CMP [periplasm]

64. D-Alanine transport via diffusion (extracellular to periplasm)
   D-Alanine [extracellular] <-> D-Alanine [periplasm]

65. D-glucuronat transport via diffusion (extracellular to periplasm)
   D-Glucuronate [extracellular] <-> D-Glucuronate [periplasm]

66. beta-alanine transport via diffusion (extracellular to periplasm)
   beta-Alanine [extracellular] <-> beta-Alanine [periplasm]

67. dUMP transport via diffusion (extracellular to periplasm)
   dUMP [extracellular] <-> dUMP [periplasm]

68. GlcNAc-anhMurNAc transport via diffusion (extracellular to periplasm)
   N-Acetyl-D-glucosamine(anhydrous)N-Acetylmuramic acid [extracellular] <-> N-Acetyl-D-glucosamine(anhydrous)N-Acetylmuramic acid [periplasm]

69. UMP transport via diffusion (extracellular to periplasm)
   UMP [extracellular] <-> UMP [periplasm]

70. 23cUMP transport via diffusion (extracellular to periplasm)
   2',3'-Cyclic UMP [extracellular] <-> 2',3'-Cyclic UMP [periplasm]

71. D-methionine transport via diffusion (extracellular to periplasm)
   D-Methionine [extracellular] <-> D-Methionine [periplasm]

72. L-carnitine transport via diffusion (extracellular to periplasm)
   L-Carnitine [extracellular] <-> L-Carnitine [periplasm]

73. ribose transport via diffusion (extracellular to periplasm)
   D-Ribose [extracellular] <-> D-Ribose [periplasm]

74. thiosulfate transport via diffusion (extracellular to periplasm)
   Thiosulfate [extracellular] <-> Thiosulfate [periplasm]

75. 3AMP transport via diffusion (extracellular to periplasm)
   3'-AMP [extracellular] <-> 3'-AMP [periplasm]

76. D-gluconate transport via diffusion (extracellular to periplasm)
   D-Gluconate [extracellular] <-> D-Gluconate [periplasm]

77. L-glutamine transport via diffusion (extracellular to periplasm)
   L-Glutamine [extracellular] <-> L-Glutamine [periplasm]

78. Glycine transport via diffusion (extracellular to periplasm)
   Glycine [extracellular] <-> Glycine [periplasm]

79. O-Acetyl-L-serine transport via diffusion (extracellular to periplasm)
   O-Acetyl-L-serine [extracellular] <-> O-Acetyl-L-serine [periplasm]

80. 23cGMP transport via diffusion (extracellular to periplasm)
   2',3'-Cyclic GMP [extracellular] <-> 2',3'-Cyclic GMP [periplasm]

81. Fumarate transport via diffusion (extracellular to periplasm)
   Fumarate [extracellular] <-> Fumarate [periplasm]

82. phospho-L-serine transport via diffusion (extracellular to periplasm)
   O-Phospho-L-serine [extracellular] <-> O-Phospho-L-serine [periplasm]

83. GMP transport via diffusion (extracellular to periplasm)
   GMP [extracellular] <-> GMP [periplasm]

84. L-xylulose transport via diffusion (extracellular to periplasm)
   L-Xylulose [extracellular] <-> L-Xylulose [periplasm]

85. mannitol transport via diffusion (extracellular to periplasm)
   D-Mannitol [extracellular] <-> D-Mannitol [periplasm]

86. pyruvate transport via diffusion (extracellular to periplasm)
   Pyruvate [extracellular] <-> Pyruvate [periplasm]

87. Trimethylamine transport via diffusion (extracellular to periplasm)
   trimethylamine [extracellular] <-> trimethylamine [periplasm]

88. LalaDgluMdap (tripeptide) transport via diffusion (extracellular to periplasm)
   L-alanine-D-glutamate-meso-2,6-diaminoheptanedioate [extracellular] <-> L-alanine-D-glutamate-meso-2,6-diaminoheptanedioate [periplasm]

89. ethanolamine transport via diffusion (extracellular)
   Ethanolamine [extracellular] <-> Ethanolamine [periplasm]

90. glycolate transport via diffusion (extracellular to periplasm)
   Glycolate [extracellular] <-> Glycolate [periplasm]

91. selenite transport via diffusion (extracellular to periplasm)
   selenite [extracellular] <-> selenite [periplasm]

92. Pantothenate transport via diffusion (extracellular to periplasm)
   (R)-Pantothenate [extracellular] <-> (R)-Pantothenate [periplasm]

93. sulfate transport via diffusion (extracellular to periplasm)
   Sulfate [extracellular] <-> Sulfate [periplasm]

94. spermidine transport via diffusion (extracellular to periplasm)
   Spermidine [extracellular] <-> Spermidine [periplasm]

95. UDP-N-acetyl-D-galactosamine transport via diffusion (extracellular to periplasm)
   UDP-N-acetyl-D-galactosamine [extracellular] <-> UDP-N-acetyl-D-galactosamine [periplasm]

96. N-acetyl-D-galactosamine transport via diffusion (extracellular to periplasm)
   N-Acetyl-D-galactosamine [extracellular] <-> N-Acetyl-D-galactosamine [periplasm]

97. 3-hydroxypropionate transport via diffusion (extracellular to periplasm)
   3-Hydroxypropanoate [extracellular] <-> 3-Hydroxypropanoate [periplasm]

98. xanthosine transport via diffusion (extracellular to periplasm)
   Xanthosine [extracellular] <-> Xanthosine [periplasm]

99. L-Lyxose transport via diffusion (extracellular to periplasm)
   L-Lyxose [extracellular] <-> L-Lyxose [periplasm]

100. succinate transport via diffusion (extracellular to periplasm)
   Succinate [extracellular] <-> Succinate [periplasm]

101. propionate transport via diffusion
   Propionate (n-C3:0) [extracellular] <-> Propionate (n-C3:0) [periplasm]

102. AMP transport via diffusion (extracellular to periplasm)
   AMP [extracellular] <-> AMP [periplasm]

103. D-alanyl-D-alanine (DalaDala) transport via diffusion (extracellular to periplasm)
   D-Alanyl-D-alanine [extracellular] <-> D-Alanyl-D-alanine [periplasm]

104. superoxide anion transport via diffusion (extracellular to periplasm)
   Superoxide anion [extracellular] <-> Superoxide anion [periplasm]

105. N-acetyl-D-glucosamine 1-phosphate transport via diffusion (extracellular to periplasm)
   N-Acetyl-D-glucosamine 1-phosphate [extracellular] <-> N-Acetyl-D-glucosamine 1-phosphate [periplasm]

106. Thiamine transport via diffusion (extracellular to periplasm)
   Thiamin [extracellular] <-> Thiamin [periplasm]

107. Decanoate transport via diffusion (extracellular to periplasm)
   Decanoate (n-C10:0) [extracellular] <-> Decanoate (n-C10:0) [periplasm]

108. 3UMP transport via diffusion (extracellular to periplasm)
   3'-UMP [extracellular] <-> 3'-UMP [periplasm]

109. tyramine transport via diffusion (extracellular to periplasm)
   Tyramine [extracellular] <-> Tyramine [periplasm]

110. D-glucuronate 1-phosphate transport via diffusion (extracellular to periplasm)
   D-Glucuronate 1-phosphate [extracellular] <-> D-Glucuronate 1-phosphate [periplasm]

111. Octanoate transport via diffusion (extracellular to periplasm)
   octanoate (n-C8:0) [extracellular] <-> octanoate (n-C8:0) [periplasm]

112. Malate transport via diffusion (extracellular to periplasm)
   L-Malate [extracellular] <-> L-Malate [periplasm]

113. methanesulfonate transport via diffusion (extracellular to periplasm)
   methanesulfonate [extracellular] <-> methanesulfonate [periplasm]

114. arsenite transport via diffusion (extracellular to periplasm)
   arsenite [extracellular] <-> arsenite [periplasm]

115. 3-phenylpropionate transport via diffusion (extracellular to periplasm)
   Phenylpropanoate [extracellular] <-> Phenylpropanoate [periplasm]

116. molybdate transport via diffusion (extracellular to periplasm)
   Molybdate [extracellular] <-> Molybdate [periplasm]

117. D-galacturonate transport via diffusion (extracellular to periplasm)
   D-Galacturonate [extracellular] <-> D-Galacturonate [periplasm]

118. 3GMP transport via diffusion (extracellular to periplasm)
   3'-GMP [extracellular] <-> 3'-GMP [periplasm]

119. gamma-butyrobetaine transport via diffusion (extracellular to periplasm)
   gamma-butyrobetaine [extracellular] <-> gamma-butyrobetaine [periplasm]

120. tungstate transport via diffusion (extracellular to periplasm)
   tungstate [extracellular] <-> tungstate [periplasm]

121. chloride (Cl-1) transport via diffusion (extracellular to periplasm)
   Chloride [extracellular] <-> Chloride [periplasm]

122. acetaldehyde transport via diffusion (extracellular to periplasm)
   Acetaldehyde [extracellular] <-> Acetaldehyde [periplasm]

123. Galactitol transport via diffusion (extracellular to periplasm)
   Galactitol [extracellular] <-> Galactitol [periplasm]

124. Fusidic acid transport via diffusion (extracellular to periplasm)
   fusidic acid [extracellular] <-> fusidic acid [periplasm]

125. L-methionine transport via diffusion (extracellular to periplasm)
   L-Methionine [extracellular] <-> L-Methionine [periplasm]

126. L-methionine R-oxide diffusion (extracellular)
   L-methionine-R-sulfoxide [extracellular] <-> L-methionine-R-sulfoxide [periplasm]

127. D-galactarte transport via diffusion (extracellular to periplasm)
   D-Galactarate [extracellular] <-> D-Galactarate [periplasm]

128. 23cAMP transport via diffusion (extracellular to periplasm)
   2',3'-Cyclic AMP [extracellular] <-> 2',3'-Cyclic AMP [periplasm]

129. proton transport via diffusion (extracellular to periplasm)
   H+ [extracellular] <-> H+ [periplasm]

130. CO2 transport via diffusion (extracellular to periplasm)
   CO2 [extracellular] <-> CO2 [periplasm]

131. L-leucine transport via diffusion (extracellular to periplasm)
   L-Leucine [extracellular] <-> L-Leucine [periplasm]

132. 5-Methylthio-D-ribose transport via proton diffusion (extracellular to periplasm)
   5-Methylthio-D-ribose [extracellular] <-> 5-Methylthio-D-ribose [periplasm]

133. fructoselysine transporter via diffusion (extracellular)
   fructoselysine [extracellular] <-> fructoselysine [periplasm]

134. D-glucosamine 6-phosphate transport via diffusion (extracellular to periplasm)
   D-Glucosamine 6-phosphate [extracellular] <-> D-Glucosamine 6-phosphate [periplasm]

135. N-acetyl-D-mannosamine transport via diffusion (extracellular to periplasm)
   N-Acetyl-D-mannosamine [extracellular] <-> N-Acetyl-D-mannosamine [periplasm]

136. pyridoxine transport via diffusion (extracellular)
   Pyridoxine [extracellular] <-> Pyridoxine [periplasm]

137. 3-hydroxycinnamic acid transport via diffusion (extracellular to periplasm)
   3-hydroxycinnamic acid [extracellular] <-> 3-hydroxycinnamic acid [periplasm]

138. L-valine transport via diffusion (extracellular to periplasm)
   L-Valine [extracellular] <-> L-Valine [periplasm]

139. copper (Cu+2) transport via diffusion (extracellular to periplasm)
   Cu2+ [extracellular] <-> Cu2+ [periplasm]

140. Glycerol-3-phosphate transport via diffusion (extracellular to periplasm)
   Glycerol 3-phosphate [extracellular] <-> Glycerol 3-phosphate [periplasm]

141. D-tartrate transport via diffusion (extracellular to periplasm)
   D-tartrate [extracellular] <-> D-tartrate [periplasm]

142. Tartrate transport via diffusion (extracellular to periplasm)
   L-tartrate [extracellular] <-> L-tartrate [periplasm]

143. formaldehyde transport via diffusion (extracellular to periplasm)
   Formaldehyde [extracellular] <-> Formaldehyde [periplasm]

144. phopho-L-tyrosine transport via diffusion (extracellular to periplasm)
   Phosphotyrosine [extracellular] <-> Phosphotyrosine [periplasm]

145. pyridoxamine transport via diffusion (extracellular)
   Pyridoxamine [extracellular] <-> Pyridoxamine [periplasm]

146. GDP transport via diffusion (extracellular to periplasm)
   GDP [extracellular] <-> GDP [periplasm]

147. L-threonine transport via diffusion (extracellular to periplasm)
   L-Threonine [extracellular] <-> L-Threonine [periplasm]

148. dAMP transport via diffusion (extracellular to periplasm)
   dAMP [extracellular] <-> dAMP [periplasm]

149. sulfoaceate transport via diffusion (extracellular to periplasm)
   sulfoacetate [extracellular] <-> sulfoacetate [periplasm]

150. L-tyrosine transport via diffusion (extracellular to periplasm)
   L-Tyrosine [extracellular] <-> L-Tyrosine [periplasm]

151. nitric oxide transport via diffusion (extracellular to periplasm)
   Nitric oxide [extracellular] <-> Nitric oxide [periplasm]

152. 4-aminobutyrate transport via diffusion (extracellular to periplasm)
   4-Aminobutanoate [extracellular] <-> 4-Aminobutanoate [periplasm]

153. agmatine transport via diffusion (extracellular to periplasm)
   Agmatine [extracellular] <-> Agmatine [periplasm]

154. glycero-3-phosphocholine transport via diffusion (extracellular to periplasm)
   sn-Glycero-3-phosphocholine [extracellular] <-> sn-Glycero-3-phosphocholine [periplasm]

155. IMP transport via diffusion (extracellular to periplasm)
   IMP [extracellular] <-> IMP [periplasm]

156. glycerol transport via diffusion (extracellular to periplasm)
   Glycerol [extracellular] <-> Glycerol [periplasm]

157. L-fucose transport via diffusion (extracellular to periplasm)
   L-Fucose [extracellular] <-> L-Fucose [periplasm]

158. fructose 6-phosphate transport via diffusion (extracellular to periplasm)
   D-Fructose 6-phosphate [extracellular] <-> D-Fructose 6-phosphate [periplasm]

159. cytidine transport via diffusion (extracellular to periplasm)
   Cytidine [extracellular] <-> Cytidine [periplasm]

160. Allose transport via diffusion (extracellular to periplasm)
   D-Allose [extracellular] <-> D-Allose [periplasm]

161. pyridoxal transport via diffusion (extracellular)
   Pyridoxal [extracellular] <-> Pyridoxal [periplasm]

162. LalaDgluMdapDala (pentapeptide) transport via diffusion (extracellular to periplasm)
   L-alanine-D-glutamate-meso-2,6-diaminoheptanedioate-D-alanine [extracellular] <-> L-alanine-D-glutamate-meso-2,6-diaminoheptanedioate-D-alanine [periplasm]

163. Nicotinic acid transport via diffusion (extracellular to periplasm)
   Nicotinate [extracellular] <-> Nicotinate [periplasm]

164. nitrite transport via diffusion (extracellular to periplasm)
   Nitrite [extracellular] <-> Nitrite [periplasm]

165. D-xylose transport via diffusion (extracellular to periplasm)
   D-Xylose [extracellular] <-> D-Xylose [periplasm]

166. L-alanine transport via diffusion (extracellular to periplasm)
   L-Alanine [extracellular] <-> L-Alanine [periplasm]

167. (S)-Propane-1,2-diol transport via diffusion (extracellular to periplasm)
   (S)-Propane-1,2-diol [extracellular] <-> (S)-Propane-1,2-diol [periplasm]

168. UDPglucose transport via diffusion (extracellular to periplasm)
   UDPglucose [extracellular] <-> UDPglucose [periplasm]

169. L-ascorbate transport via diffusion (extracellular to periplasm)
   L-Ascorbate [extracellular] <-> L-Ascorbate [periplasm]

170. L-cysteine transport via diffusion (extracellular to periplasm)
   L-Cysteine [extracellular] <-> L-Cysteine [periplasm]

171. psicoselysine transporter via diffusion (extracellular)
   psicoselysine [extracellular] <-> psicoselysine [periplasm]

172. SO2 transport via diffusion (extracellular to periplasm)
   sulfur dioxide [extracellular] <-> sulfur dioxide [periplasm]

173. D-fructuronate transport via diffusion (extracellular)
   D-Fructuronate [extracellular] <-> D-Fructuronate [periplasm]

174. thymine transport via diffusion (extracellular to periplasm)
   Thymine [extracellular] <-> Thymine [periplasm]

175. iron (II) transport via diffusion (extracellular to periplasm)
   Fe2+ [extracellular] <-> Fe2+ [periplasm]

176. isethionate transport via diffusion (extracellular to periplasm)
   Isethionic acid [extracellular] <-> Isethionic acid [periplasm]

177. L-Cysteinylglycine transport via diffusion (extracellular to periplasm)
   Cys-Gly [extracellular] <-> Cys-Gly [periplasm]

178. L-galactonate transport via diffusion (extracellular to periplasm)
   L-Galactonate [extracellular] <-> L-Galactonate [periplasm]

179. cadmium (Cd+2) transport via diffusion (extracellular to periplasm)
   Cadmium [extracellular] <-> Cadmium [periplasm]

180. arbutin transport via diffusion (extracellular to periplasm)
   Arbutin [extracellular] -> Arbutin [periplasm]

181. Lactose transport via diffusion (extracellular to periplasm)
   Lactose [extracellular] <-> Lactose [periplasm]

182. beta D-galactose transport via diffusion (extracellular to periplasm)
   beta D-Galactose [extracellular] <-> beta D-Galactose [periplasm]

183. glucose transport via diffusion (extracellular to periplasm)
   D-Glucose [extracellular] <-> D-Glucose [periplasm]

184. thymidine transport via diffusion (extracellular to periplasm)
   Thymidine [extracellular] <-> Thymidine [periplasm]

185. sodium transport via diffusion (extracellular to periplasm)
   Sodium [extracellular] <-> Sodium [periplasm]

186. choline transport via diffusion (extracellular to periplasm)
   Choline [extracellular] <-> Choline [periplasm]

187. 2,3-diaminopropionate transport via diffusion
   2,3-diaminopropionate [extracellular] <-> 2,3-diaminopropionate [periplasm]

188. glycerophoglycerol transport via diffusion (extracellular to periplasm)
   Glycerophosphoglycerol [extracellular] <-> Glycerophosphoglycerol [periplasm]

189. D-glucarate transport via diffusion (extracellular to periplasm)
   D-Glucarate [extracellular] <-> D-Glucarate [periplasm]

190. L-glutamate transport via diffusion (extracellular to periplasm)
   L-Glutamate [extracellular] <-> L-Glutamate [periplasm]

191. L-proline transport via diffusion (extracellular to periplasm)
   L-Proline [extracellular] <-> L-Proline [periplasm]

192. nickel transport via diffusion (extracellular to periplasm)
   nickel [extracellular] <-> nickel [periplasm]

193. Methanol transport via diffusion (extracellular to periplasm)
   Methanol [extracellular] <-> Methanol [periplasm]

194. L-asparagine transport via diffusion (extracellular to periplasm)
   L-Asparagine [extracellular] <-> L-Asparagine [periplasm]

195. ammonia transport via diffusion (extracellular to periplasm)
   Ammonium [extracellular] <-> Ammonium [periplasm]

196. Biotin transport via diffusion (extracellular to periplasm)
   Biotin [extracellular] <-> Biotin [periplasm]

197. L-Prolinylglycine transport via diffusion (extracellular to periplasm)
   L-Prolinylglycine [extracellular] <-> L-Prolinylglycine [periplasm]

198. L-homoserine transport via diffusion (extracellular to periplasm)
   L-Homoserine [extracellular] <-> L-Homoserine [periplasm]

199. allantoin transport via diffusion (extracellular to periplasm)
   Allantoin [extracellular] <-> Allantoin [periplasm]

200. Urea transport via diffusion (extracellular to periplasm)
   Urea [extracellular] <-> Urea [periplasm]

201. L-phenylalanine transport via diffusion (extracellular to periplasm)
   L-Phenylalanine [extracellular] <-> L-Phenylalanine [periplasm]

202. N-Acetyl-D-glucosamine transport via diffusion (extracellular to periplasm)
   N-Acetyl-D-glucosamine [extracellular] <-> N-Acetyl-D-glucosamine [periplasm]

203. Dimethyl sulfide transport via diffusion (extracellular to periplasm)
   Dimethyl sulfide [extracellular] <-> Dimethyl sulfide [periplasm]

204. Manganese (Mn+2) transport via diffusion (extracellular to periplasm)
   Mn2+ [extracellular] <-> Mn2+ [periplasm]

205. alpha-ketoglutarate transport via diffusion (extracellular to periplasm)
   2-Oxoglutarate [extracellular] <-> 2-Oxoglutarate [periplasm]

206. cytosine transport via diffusion (extracellular to periplasm)
   Cytosine [extracellular] <-> Cytosine [periplasm]

207. lipoate transport via diffusion (extracellular to periplasm)
   Lipoate [extracellular] <-> Lipoate [periplasm]

208. L-alanyl-D-glutamate transport via diffusion (extracellular to periplasm)
   L-alanine-D-glutamate [extracellular] <-> L-alanine-D-glutamate [periplasm]

209. D-glycerate transport via diffusion (extracellular to periplasm)
   (R)-Glycerate [extracellular] <-> (R)-Glycerate [periplasm]

210. H2O transport via diffusion (extracellular to periplasm)
   H2O [extracellular] <-> H2O [periplasm]

211. L-lysine transport via diffusion (extracellular to periplasm)
   L-Lysine [extracellular] <-> L-Lysine [periplasm]

212. Orotate transport via diffusion (extracellular to periplasm)
   Orotate [extracellular] <-> Orotate [periplasm]

213. formate transport via diffusion (extracellular to periplasm)
   Formate [extracellular] <-> Formate [periplasm]

214. chitobiose transport via diffusion (extracellular to periplasm)
   N,N'-diacetylchitobiose [extracellular] <-> N,N'-diacetylchitobiose [periplasm]

215. phosphate transport via diffusion (extracellular to periplasm)
   Phosphate [extracellular] <-> Phosphate [periplasm]

216. dopamine transport via diffusion (extracellular to periplasm)
   Dopamine [extracellular] <-> Dopamine [periplasm]

217. hydrogen peroxide transport via diffusion (external)
   Hydrogen peroxide [extracellular] <-> Hydrogen peroxide [periplasm]

218. Acetate transport via diffusion (extracellular to periplasm)
   Acetate [extracellular] <-> Acetate [periplasm]

219. dihydroxyphenylacetaldehyde transport via diffusion (extracellular to periplasm)
   3,4-Dihydroxyphenylacetaldehyde [extracellular] <-> 3,4-Dihydroxyphenylacetaldehyde [periplasm]

220. ethanol transport via diffusion (extracellular to periplasm)
   Ethanol [extracellular] <-> Ethanol [periplasm]

221. magnesium (Mg+2) transport via diffusion (extracellular to periplasm)
   magnesium [extracellular] <-> magnesium [periplasm]

222. calcium (Ca+2) transport via diffusion (extracellular to periplasm), EC 3.6.3.8
   Calcium [extracellular] <-> Calcium [periplasm]

223. D-glucosamine transport via diffusion (extracellular to periplasm)
   D-Glucosamine [extracellular] <-> D-Glucosamine [periplasm]

224. L-serine transport via diffusion (extracellular to periplasm)
   L-Serine [extracellular] <-> L-Serine [periplasm]

225. D-Malate transport via diffusion (extracellular to periplasm)
   D-Malate [extracellular] <-> D-Malate [periplasm]

226. Cyanide transport via diffusion (extracellular to periplasm)
   Hydrogen cyanide [extracellular] <-> Hydrogen cyanide [periplasm]

227. dTMP transport via diffusion (extracellular to periplasm)
   dTMP [extracellular] <-> dTMP [periplasm]

228. Ribose 5-phosphate transport via diffusion (extracellular to periplasm)
   alpha-D-Ribose 5-phosphate [extracellular] <-> alpha-D-Ribose 5-phosphate [periplasm]

229. D-galactonate transport via diffusion (extracellular to periplasm)
   D-Galactonate [extracellular] <-> D-Galactonate [periplasm]

230. D-glucose 1-phosphate transport via diffusion
   D-Glucose 1-phosphate [extracellular] <-> D-Glucose 1-phosphate [periplasm]

231. dCMP transport via diffusion (extracellular to periplasm)
   dCMP [extracellular] <-> dCMP [periplasm]

232. phospho-L-threonine transport via diffusion (extracellular to periplasm)
   L-Threonine O-3-phosphate [extracellular] <-> L-Threonine O-3-phosphate [periplasm]

233. Dimethyl sulfoxide transport via diffusion (extracellular to periplasm)
   Dimethyl sulfoxide [extracellular] <-> Dimethyl sulfoxide [periplasm]

234. UDP-D-glucuronate transport via diffusion (extracellular to periplasm)
   UDP-D-glucuronate [extracellular] <-> UDP-D-glucuronate [periplasm]

235. nitrate transport via diffusion (extracellular to periplasm)
   Nitrate [extracellular] <-> Nitrate [periplasm]

236. iron (III) transport via diffusion (extracellular to periplasm)
   Fe3+ [extracellular] <-> Fe3+ [periplasm]

237. (R)-Propane-1,2-diol transport via diffusion (extracellular to periplasm)
   (R)-Propane-1,2-diol [extracellular] <-> (R)-Propane-1,2-diol [periplasm]

238. 3-(3-hydroxyphenyl)propionate transport via diffusion (extracellular to periplasm)
   3-(3-hydroxy-phenyl)propionate [extracellular] <-> 3-(3-hydroxy-phenyl)propionate [periplasm]

239. 2-dehydro-3-deoxy-D-gluconate transport via diffusion (extracellular to periplasm)
   2-Dehydro-3-deoxy-D-gluconate [extracellular] <-> 2-Dehydro-3-deoxy-D-gluconate [periplasm]

240. h2s transport via diffusion (extracellular to periplasm)
   Hydrogen sulfide [extracellular] <-> Hydrogen sulfide [periplasm]

241. trehalose transport via diffusion (extracellular to periplasm)
   Trehalose [extracellular] <-> Trehalose [periplasm]

242. D-sorbitol transport via diffusion (extracellular to periplasm)
   D-Sorbitol [extracellular] <-> D-Sorbitol [periplasm]

243. sulfite transport via diffusion (extracellular to periplasm)
   Sulfite [extracellular] <-> Sulfite [periplasm]

244. L-tryptophan transport via diffusion (extracellular to periplasm)
   L-Tryptophan [extracellular] <-> L-Tryptophan [periplasm]

245. Hexanoate transport via diffusion (extracellular to periplasm)
   Hexanoate (n-C6:0) [extracellular] <-> Hexanoate (n-C6:0) [periplasm]

246. L-histidine transport via diffusion (extracellular to periplasm)
   L-Histidine [extracellular] <-> L-Histidine [periplasm]

247. mercury (Hg+2) transport via diffusion (extracellular to periplasm)
   Hg2+ [extracellular] <-> Hg2+ [periplasm]

248. Minocycline transport via diffusion (extracellular to periplasm)
   minocycline [extracellular] <-> minocycline [periplasm]

249. 2-O-alpha-mannosyl-D-glycerate transport via diffusion (extracellular to periplasm)
   2(alpha-D-Mannosyl)-D-glycerate [extracellular] <-> 2(alpha-D-Mannosyl)-D-glycerate [periplasm]

250. phenethylacetaldehyde transport via diffusion (extracellular to periplasm)
   Phenylacetaldehyde [extracellular] <-> Phenylacetaldehyde [periplasm]

251. glycerophosphserine transport via diffusion (extracellular to periplasm)
   Glycerophosphoserine [extracellular] <-> Glycerophosphoserine [periplasm]

252. Thiocyanate transport via diffusion (extracellular to periplasm)
   Thiocyanate [extracellular] <-> Thiocyanate [periplasm]

253. 5-Dehydro-D-gluconate transport via diffusion (extracellular to periplasm)
   5-Dehydro-D-gluconate [extracellular] <-> 5-Dehydro-D-gluconate [periplasm]

254. 3CMP transport via diffusion (extracellular to periplasm)
   3'-cmp [extracellular] <-> 3'-cmp [periplasm]

255. citrate transport via diffusion (extracellular to periplasm)
   Citrate [extracellular] <-> Citrate [periplasm]

256. putrescine transport via diffusion (extracellular to periplasm)
   Putrescine [extracellular] <-> Putrescine [periplasm]

257. Glycerol-2-phosphate transport via diffusion (extracellular to periplasm)
   Glycerol 2-phosphate [extracellular] <-> Glycerol 2-phosphate [periplasm]

258. D-mannose transport via diffusion (extracellular to periplasm)
   D-Mannose [extracellular] <-> D-Mannose [periplasm]

259. S-methyl-L-methionine transport via diffusion (extracellular to periplasm)
   S-Methyl-L-methionine [extracellular] <-> S-Methyl-L-methionine [periplasm]

260. D-carnitine transport via diffusion (extracellular to periplasm)
   D-Carnitine [extracellular] <-> D-Carnitine [periplasm]

261. Butyrate transport via diffusion (extracellular to periplasm)
   Butyrate (n-C4:0) [extracellular] <-> Butyrate (n-C4:0) [periplasm]

262. N-acetylmuramate transport via diffusion (extracellular to periplasm)
   N-Acetylmuramate [extracellular] -> N-Acetylmuramate [periplasm]

263. dIMP transport via diffusion (extracellular to periplasm)
   dIMP [extracellular] <-> dIMP [periplasm]

264. deoxyguanosine transport via diffusion (extracellular to periplasm)
   Deoxyguanosine [extracellular] <-> Deoxyguanosine [periplasm]

265. zinc (Zn+2) transport via diffusion (extracellular to periplasm)
   Zinc [extracellular] <-> Zinc [periplasm]

266. Doxorubicin transport via diffusion (extracellular to periplasm)
   doxorubicin [extracellular] <-> doxorubicin [periplasm]

267. copper (Cu+1) transport via diffusion (extracellular to periplasm)
   Cu+ [extracellular] <-> Cu+ [periplasm]

268. L-arabinose transport via diffusion (extracellular to periplasm)
   L-Arabinose [extracellular] <-> L-Arabinose [periplasm]